Pathway: Metabolic pathways - Oncorhynchus mykiss (rainbow trout) (part 13 of 15)
KEGG pathway omy01100
Organism: Oncorhynchus mykiss (rainbow trout) (Eukaryotes > Animals > Fishes > other Teleostei)
The steps and any description are KEGG's general ones. This genome's genes are matched to them by orthology.

Further reactions:
* Dolichyl phosphate D-mannose <=> GDP-mannose + Dolichyl phosphate. GDP-mannose + Dolichyl phosphate <=> GDP + Dolichyl phosphate D-mannose (R01009, EC 2.4.1.83). Catalysed by dolichol-phosphate mannosyltransferase: 110492631, dpm1 (110532263); dolichol phosphate-mannose biosynthesis regulatory protein: 100305272, dpm2; dolichol-phosphate mannosyltransferase subunit 3: dpm3 (100305221).
* D-Ribose <=> D-Ribose 5-phosphate. ATP + D-Ribose <=> ADP + D-Ribose 5-phosphate (R01051, EC 2.7.1.15). Catalysed by ribokinase: rbks (110505233).
* ADP-ribose <=> D-Ribose 5-phosphate. ADP-ribose + H2O <=> AMP + D-Ribose 5-phosphate (R01054, EC 3.6.1.13, 3.6.1.53). Catalysed by manganese-dependent ADP-ribose/CDP-alcohol diphosphatase: adprm (110498890); ADP-ribose diphosphatase / 8-oxo-dGDP phosphatase / ADP-D-ribose pyrophosphorylase: 110490345, 110500138; ADP-ribose diphosphatase: nudt9 (110539094).
* Histamine <=> L-Histidine. L-Histidine <=> Histamine + CO2 (R01167, EC 4.1.1.22). Catalysed by histidine decarboxylase: hdc (110514654), 118936597.
* P1,P4-Bis(5'-guanosyl) tetraphosphate <=> GTP. P1,P4-Bis(5'-guanosyl) tetraphosphate + H2O <=> GTP + GMP (R01232, EC 3.6.1.17). Catalysed by bis(5'-nucleosidyl)-tetraphosphatase: nudt2.
* 2-Oxosuccinamate <=> Oxaloacetate. 2-Oxosuccinamate + H2O <=> Oxaloacetate + Ammonia (R00348, EC 3.5.1.3). Catalysed by omega-amidase: nit2.
* Acyl-[acyl-carrier protein] <=> trans-2,3-Dehydroacyl-[acyl-carrier protein]. Acyl-[acyl-carrier protein] + NADP+ <=> trans-2,3-Dehydroacyl-[acyl-carrier protein] + NADPH + H+ (R01404, EC 1.3.1.-). Catalysed by fatty acid synthase, animal type: 110499230, 110502946; mitochondrial enoyl-[acyl-carrier protein] reductase / trans-2-enoyl-CoA reductase: mecr, 110522173.
* D-Xylose <=> D-Xylonolactone. D-Xylose + NADP+ <=> D-Xylonolactone + NADPH + H+ (R01430, EC 1.1.1.179). Catalysed by dihydrodiol dehydrogenase / D-xylose 1-dehydrogenase (NADP): 110520289, 110526353, dhdh.2 (110526354).
* D-Xylose <=> Xylitol. Xylitol + NADP+ <=> D-Xylose + NADPH + H+ (R01431, EC 1.1.1.21). Catalysed by aldehyde reductase: 110490236, 110500234.
* D-Xylose <=> D-Xylulose (R01432, EC 5.3.1.5). Catalysed by xylose isomerase: 110485528.
* Cob(I)alamin <=> Cobamide coenzyme. ATP + Cob(I)alamin <=> Triphosphate + Cobamide coenzyme (R01492, EC 2.5.1.17). Catalysed by cob(I)alamin adenosyltransferase: mmab.
* Deoxycytidine <=> dCMP. dCMP + H2O <=> Deoxycytidine + Orthophosphate (R01664, EC 3.1.3.5, 3.1.3.89). Catalysed by 5'-nucleotidase: 110485755, nt5m, 110492911, 110493471, nt5c1aa, 110497997, 110505450, 110522547, 110522548, nt5c2l1, nt5c2a, 110536356, 118964468; 5'-deoxynucleotidase: hddc2; 5'-nucleotidase: 110498125, 110522099, 110529479.
* Deoxycytidine <=> dCMP. ATP + Deoxycytidine <=> ADP + dCMP (R01666, EC 2.7.1.74). Catalysed by deoxycitidine/deoxyadenosine/deoxyguanosine kinase: dck, zgc:110540.
* Butanoic acid <=> Butanoyl-CoA. ATP + Butanoic acid + CoA <=> AMP + Diphosphate + Butanoyl-CoA (R01176, EC 6.2.1.2). Catalysed by medium-chain acyl-CoA synthetase: acsm3 (110530736).
* Pyridoxal <=> 4-Pyridoxate. Pyridoxal + Oxygen + H2O <=> 4-Pyridoxate + Hydrogen peroxide (R01709, EC 1.2.3.1). Catalysed by aldehyde oxidase: aox5, aox6.
* Pyridoxal <=> Pyridoxamine. Pyridoxamine + H2O + Oxygen <=> Pyridoxal + Ammonia + Hydrogen peroxide (R01710, EC 1.4.3.5). Catalysed by pyridoxamine 5'-phosphate oxidase: pnpo, 110499124.
* Pyridoxal <=> Pyridoxine. Pyridoxine + Oxygen <=> Pyridoxal + Hydrogen peroxide (R01711, EC 1.4.3.5). Catalysed by pyridoxamine 5'-phosphate oxidase: pnpo, 110499124.
* (R)-S-Lactoylglutathione <=> (R)-Lactate. (R)-S-Lactoylglutathione + H2O <=> Glutathione + (R)-Lactate (R01736, EC 3.1.2.6). Catalysed by hydroxyacylglutathione hydrolase: 110486842, 110486844.
* D-Sorbitol <=> alpha-D-Glucose. D-Sorbitol + NADP+ <=> alpha-D-Glucose + NADPH + H+ (R01787, EC 1.1.1.21). Catalysed by aldehyde reductase: 110490236, 110500234.
* Sedoheptulose <=> Sedoheptulose 7-phosphate. ATP + Sedoheptulose <=> ADP + Sedoheptulose 7-phosphate (R01844, EC 2.7.1.14). Catalysed by sedoheptulokinase: shpk (110537498).
* D-Glucosamine <=> D-Glucosamine 6-phosphate. ATP + D-Glucosamine <=> ADP + D-Glucosamine 6-phosphate (R01961, EC 2.7.1.1). Catalysed by hexokinase: 100136279, 110485868, 110499407, hk1, hkdc1, hk2, 110536248, 110537523.
* Histamine <=> Imidazole-4-acetaldehyde. Histamine + Oxygen + H2O <=> Imidazole-4-acetaldehyde + Ammonia + Hydrogen peroxide (R02150, EC 1.4.3.22). Catalysed by diamine oxidase: aoc1, 110535211.
* Imidazole-4-acetaldehyde <=> Imidazole-4-acetate. Imidazole-4-acetaldehyde + NAD+ + H2O <=> Imidazole-4-acetate + NADH + H+ (R04065, EC 1.2.1.3). Catalysed by aldehyde dehydrogenase (NAD+): aldh3a2b, 110503243, 110503794, 110504740, 110508067, 110508068, aldh16a1, 110538859; aldehyde dehydrogenase family 9 member A1: aldh9a1a.1; aldehyde dehydrogenase family 7 member A1: aldh7a1.
* Histamine <=> N-Methylhistamine. S-Adenosyl-L-methionine + Histamine <=> S-Adenosyl-L-homocysteine + N-Methylhistamine (R02155, EC 2.1.1.8). Catalysed by histamine N-methyltransferase: 110501994, 110501995.
* N-Methylhistamine <=> Methylimidazole acetaldehyde. N-Methylhistamine + H2O + Oxygen <=> Methylimidazole acetaldehyde + Ammonia + Hydrogen peroxide (R04674, EC 1.4.3.22, 1.4.3.4). Catalysed by monoamine oxidase: 100136729, maoa, si:ch211-127i16.2; diamine oxidase: aoc1, 110535211.
* Methylimidazole acetaldehyde <=> Methylimidazoleacetic acid. Methylimidazole acetaldehyde + NAD+ + H2O <=> Methylimidazoleacetic acid + NADH + H+ (R04996, EC 1.2.1.5). Catalysed by aldehyde dehydrogenase (NAD(P)+): 110486749, aldh3b4, 110538696.
* 5alpha-Pregnane-3,20-dione <=> Progesterone. 5alpha-Pregnane-3,20-dione + NADP+ <=> Progesterone + NADPH + H+ (R02208, EC 1.3.1.22). Catalysed by 3-oxo-5-alpha-steroid 4-dehydrogenase 1: srd5a1; 3-oxo-5-alpha-steroid 4-dehydrogenase 2: 110486045, 110492798, 110493760; 3-oxo-5-alpha-steroid 4-dehydrogenase 3 / polyprenol reductase: srd5a3.
* Prostaglandin H2 <=> Prostaglandin G2. Prostaglandin H2 + Acceptor + H2O <=> Prostaglandin G2 + Reduced acceptor (R00073, EC 1.14.99.1). Catalysed by prostaglandin-endoperoxide synthase 1: cox-1 (100136038), ptgs1 (110525466); prostaglandin-endoperoxide synthase 2: cox-2 (100136025), 110508862, ptgs2b (110521832), ptgs2b (110523034).
* Prostaglandin G2 <=> Arachidonate. Arachidonate + 2 Oxygen <=> Prostaglandin G2 (R01590, EC 1.14.99.1). Catalysed by prostaglandin-endoperoxide synthase 1: cox-1, ptgs1; prostaglandin-endoperoxide synthase 2: cox-2, 110508862, ptgs2b.
* Arachidonate <=> Phosphatidylcholine. Phosphatidylcholine + H2O <=> 1-Acyl-sn-glycero-3-phosphocholine + Arachidonate (R01317, EC 3.1.1.4). Catalysed by secretory phospholipase A2: pla2g12a, 110485919, 110486311, pla2g12b, 110493650, 110503907, proca1, 110515973, pla2g1b, 110525547, 110525684, 110535920, pla2g3, 110538252, 118938417, 118945285; phospholipase B1, membrane-associated: 110498318, 110522516, si:dkey-177p2.18, 110529800; cytosolic phospholipase A2: 110502418, 110508865, pla2g4ab, 110528130, 110531617, 110532939; calcium-independent phospholipase A2: pla2g6, 110515366; HRAS-like suppressor 3: rarres3l, 110489059, 110504680, 110505920, 110509996, plaat1l.
* Arachidonate <=> 12(S)-HPETE. Arachidonate + Oxygen <=> 12(S)-HPETE (R01596, EC 1.13.11.31). Catalysed by arachidonate 12-lipoxygenase: alox12 (110500350), 110531448.
* 12(S)-HPETE <=> Hepoxilin A3 (R07039, EC 5.4.4.7). Catalysed by hydroperoxy icosatetraenoate dehydratase/isomerase: 110491145, 110514910, 110521065, 110522385, 118941428, 118941429.
* 12(S)-HPETE <=> Hepoxilin B3 (R07040, EC 5.4.4.7). Catalysed by hydroperoxy icosatetraenoate dehydratase/isomerase: 110491145, 110514910, 110521065, 110522385, 118941428, 118941429.
* Arachidonate <=> 14,15-EET. Arachidonate + Oxygen + NADPH + H+ <=> 14,15-EET + NADP+ + H2O (R07048, EC 1.14.14.1). Catalysed by cytochrome P450 family 2 subfamily J: 110521776.
* 14,15-EET <=> 14,15-DHET. 14,15-EET + H2O <=> 14,15-DHET (R07108, EC 3.3.2.10). Catalysed by soluble epoxide hydrolase / lipid-phosphate phosphatase: ephx2, 110504256.
* Arachidonate <=> 11,12-EET. Arachidonate + Oxygen + NADPH + H+ <=> 11,12-EET + NADP+ + H2O (R07050, EC 1.14.14.1). Catalysed by cytochrome P450 family 2 subfamily J: 110521776.
* 11,12-EET <=> 11,12-DHET. 11,12-EET + H2O <=> 11,12-DHET (R07109, EC 3.3.2.10). Catalysed by soluble epoxide hydrolase / lipid-phosphate phosphatase: ephx2, 110504256.
* Arachidonate <=> 8,9-EET. Arachidonate + Oxygen + NADPH + H+ <=> 8,9-EET + NADP+ + H2O (R07051, EC 1.14.14.1). Catalysed by cytochrome P450 family 2 subfamily J: 110521776.
* 8,9-EET <=> 8,9-DHET. 8,9-EET + H2O <=> 8,9-DHET (R07110, EC 3.3.2.10). Catalysed by soluble epoxide hydrolase / lipid-phosphate phosphatase: ephx2, 110504256.
* Arachidonate <=> 5,6-EET. Arachidonate + Oxygen + NADPH + H+ <=> 5,6-EET + NADP+ + H2O (R07052, EC 1.14.14.1). Catalysed by cytochrome P450 family 2 subfamily J: 110521776.
* 5,6-EET <=> 5,6-DHET. 5,6-EET + H2O <=> 5,6-DHET (R07111, EC 3.3.2.10). Catalysed by soluble epoxide hydrolase / lipid-phosphate phosphatase: ephx2, 110504256.
* Arachidonate <=> 8(S)-HPETE. Arachidonate + Oxygen <=> 8(S)-HPETE (R07053, EC 1.13.11.-). Catalysed by arachidonate 15-lipoxygenase (second type) / 8-lipoxygenase (S-type): 110497317, 110517354, 110534564.
* Prostaglandin H2 <=> Prostaglandin I2 (R02267, EC 5.3.99.4). Catalysed by prostacyclin synthase: ptgis (110494089), 110494258, 110528167, 110529007.
* Prostaglandin D2 <=> Prostaglandin H2. Prostaglandin H2 <=> Prostaglandin D2 (R02266, EC 5.3.99.2). Catalysed by prostaglandin-H2 D-isomerase: 100135934, 110489613, 110510074, lcn15 (110525451), 110534089, 110535402, 118966787; prostaglandin-H2 D-isomerase / glutathione transferase: 110525250.
* Thromboxane A2 <=> Prostaglandin H2. Prostaglandin H2 <=> Thromboxane A2 (R02268, EC 5.3.99.5). Catalysed by thromboxane-A synthase: tbxas1 (110497983), 110532319.
* Nicotinamide-beta-riboside <=> Nicotinamide. Nicotinamide-beta-riboside + Orthophosphate <=> Nicotinamide + alpha-D-Ribose 1-phosphate (R02294, EC 2.4.2.1). Catalysed by purine-nucleoside phosphorylase: pnp4b, pnp4a, 110495269, 110500424, 110506577, pnp6, 110530769, 110531584.
* Nicotinamide-beta-riboside <=> Nicotinamide D-ribonucleotide. Nicotinamide D-ribonucleotide + H2O <=> Nicotinamide-beta-riboside + Orthophosphate (R02323, EC 3.1.3.5). Catalysed by 5'-nucleotidase: 110485755, nt5m, 110492911, 110493471, nt5c1aa, 110497997, 110505450, 110522547, 110522548, nt5c2l1, nt5c2a, 110536356, 118964468; 5'-nucleotidase: 110498125, 110522099, 110529479.
* Nicotinamide D-ribonucleotide <=> NAD+. NAD+ + H2O <=> AMP + Nicotinamide D-ribonucleotide (R00103, EC 3.6.1.22, 3.6.1.9). Catalysed by ectonucleotide pyrophosphatase/phosphodiesterase family member 1/3: 110496257, 110522031, enpp1; NAD+ diphosphatase: nudt13, nudt12.
* Nicotinamide D-ribonucleotide <=> NAD+. ATP + Nicotinamide D-ribonucleotide <=> Diphosphate + NAD+ (R00137, EC 2.7.7.1, 2.7.7.18). Catalysed by nicotinamide mononucleotide adenylyltransferase: nmnat2, nmnat3, 110530301, nmnat1.
* Nicotinamide D-ribonucleotide <=> Nicotinamide. Nicotinamide D-ribonucleotide + Diphosphate <=> Nicotinamide + 5-Phospho-alpha-D-ribose 1-diphosphate (R01271, EC 2.4.2.12). Catalysed by nicotinamide phosphoribosyltransferase: 110490269, nampt2 (110494490), 110500207, 110500466.
* Nicotinamide-beta-riboside <=> Nicotinamide D-ribonucleotide. ATP + Nicotinamide-beta-riboside <=> ADP + Nicotinamide D-ribonucleotide (R02324, EC 2.7.1.22). Catalysed by nicotinamide/nicotinate riboside kinase: nrk2, 110514353, 110524193, 110530790.
* Bilirubin <=> Bilirubin beta-diglucuronide. 2 UDP-glucuronate + Bilirubin <=> 2 UDP + Bilirubin beta-diglucuronide (R02389, EC 2.4.1.17). Catalysed by glucuronosyltransferase: 110489961, 110491705, 110492036, 110492262, 110500630, 110500636, 110500688, 110501343, 110501489, 110502045, 110506462, 110506463, 110506464, 110509173, ugt5g2, 110525429, 110525460, 110525461, 110526346, 110526348, ugt5g1, 110533254, 110533255, 110535845, 110536871, 110537351, 118936302, 118943577.
* Bilirubin <=> Biliverdin. Bilirubin + NAD+ <=> Biliverdin + NADH + H+ (R02391, EC 1.3.1.24). Catalysed by biliverdin reductase: 110508670, blvra (110530384); biliverdin reductase / flavin reductase: 110503591, 110507468.
* Bilirubin <=> Biliverdin. Bilirubin + NADP+ <=> Biliverdin + NADPH + H+ (R02393, EC 1.3.1.24). Catalysed by biliverdin reductase: 110508670, blvra; biliverdin reductase / flavin reductase: 110503591, 110507468.
* Cysteamine <=> Hypotaurine. Cysteamine + Oxygen <=> Hypotaurine (R02467, EC 1.13.11.19). Catalysed by cysteamine dioxygenase: 110502543, 110511817, adoa (110519246), 110529936.
* Deoxycytidine <=> Deoxyuridine. Deoxycytidine + H2O <=> Deoxyuridine + Ammonia (R02485, EC 3.5.4.5). Catalysed by cytidine deaminase: 110492080, zgc:103586, 110527709, cdaa; cytidine deaminase: cdadc1.
* Deoxyuridine <=> dUMP. ATP + Deoxyuridine <=> ADP + dUMP (R02099, EC 2.7.1.21). Catalysed by thymidine kinase: tk1, tk2, 110526280, 118940028.
* Deoxyuridine <=> dUMP. dUMP + H2O <=> Deoxyuridine + Orthophosphate (R02102, EC 3.1.3.5, 3.1.3.89). Catalysed by 5'-nucleotidase: 110485755, nt5m, 110492911, 110493471, nt5c1aa, 110497997, 110505450, 110522547, 110522548, nt5c2l1, nt5c2a, 110536356, 118964468; 5'-deoxynucleotidase: hddc2; 5'-nucleotidase: 110498125, 110522099, 110529479.
* Deoxyuridine <=> Uracil. Deoxyuridine + Orthophosphate <=> Uracil + 2-Deoxy-D-ribose 1-phosphate (R02484, EC 2.4.2.3, 2.4.2.4, 2.4.2.1). Catalysed by uridine phosphorylase: 110501516, upp1, 110520054; thymidine phosphorylase: tymp, 110516855, 118938844, 118942878; purine-nucleoside phosphorylase: pnp4b, pnp4a, 110495269, 110500424, 110506577, pnp6, 110530769, 110531584.
* (R)-Lactaldehyde <=> Methylglyoxal. (R)-Lactaldehyde + NAD+ <=> Methylglyoxal + NADH + H+ (R02527, EC 1.1.1.79). Catalysed by glyoxylate/hydroxypyruvate reductase: 110488715, 110504913, 110513528, 110517888.
* (R)-S-Lactoylglutathione <=> Methylglyoxal. (R)-S-Lactoylglutathione <=> Glutathione + Methylglyoxal (R02530, EC 4.4.1.5). Catalysed by lactoylglutathione lyase: 110506260, 110522520, 110529799.
* Prostaglandin F2alpha <=> Prostaglandin E2. Prostaglandin F2alpha + NADP+ <=> Prostaglandin E2 + NADPH + H+ (R02581, EC 1.1.1.184, 1.1.1.189). Catalysed by carbonyl reductase 1: 100135879, 100136606, 110520445, cbr1.
* Prostaglandin E2 <=> Prostaglandin H2. Prostaglandin H2 <=> Prostaglandin E2 (R02265, EC 5.3.99.3). Catalysed by microsomal prostaglandin-E synthase 2: 110523249, ptges2 (110525509); microsomal prostaglandin-E synthase 1: 110509513, ptges (110523316); cytosolic prostaglandin-E synthase: tebp (100136263), 110491931, 110492374, 110532024.
* N-Trimethyl-2-aminoethylphosphonate <=> CMP-N-trimethyl-2-aminoethylphosphonate. CTP + N-Trimethyl-2-aminoethylphosphonate <=> Diphosphate + CMP-N-trimethyl-2-aminoethylphosphonate (R02590, EC 2.7.7.15). Catalysed by choline-phosphate cytidylyltransferase: 110490072, 110490905, 110508882, 110510059, 110530149, 110534067, 110535442.
* CMP-N-trimethyl-2-aminoethylphosphonate <=> Diacylglyceryl-N-trimethyl-2-aminoethylphosphonate. CMP-N-trimethyl-2-aminoethylphosphonate + 1,2-Diacyl-sn-glycerol <=> CMP + Diacylglyceryl-N-trimethyl-2-aminoethylphosphonate (R04922, EC 2.7.8.2). Catalysed by diacylglycerol cholinephosphotransferase: 110490419, 110500057; choline/ethanolamine phosphotransferase: 110491856, 110494040, 110528383, 110532197.
* beta-D-Fructose 2,6-bisphosphate <=> beta-D-Fructose 6-phosphate. beta-D-Fructose 2,6-bisphosphate + H2O <=> beta-D-Fructose 6-phosphate + Orthophosphate (R02731, EC 3.1.3.46). Catalysed by 6-phosphofructo-2-kinase / fructose-2,6-biphosphatase 3: 110490350, pfkfb3 (110500133); fructose-2,6-bisphosphatase: tigara (110498374), tigarb (110500072).
* beta-D-Fructose 6-phosphate <=> alpha-D-Glucose 6-phosphate. alpha-D-Glucose 6-phosphate <=> beta-D-Fructose 6-phosphate (R02740, EC 5.3.1.9). Catalysed by glucose-6-phosphate isomerase: gpia, gpib, 110526588.
* 2-Deoxy-D-ribose 1-phosphate <=> 2-Deoxy-D-ribose 5-phosphate (R02749, EC 5.4.2.7). Catalysed by phosphoglucomutase / phosphopentomutase: pgm2.
* 2-Deoxy-D-ribose 5-phosphate <=> D-Glyceraldehyde 3-phosphate. 2-Deoxy-D-ribose 5-phosphate <=> D-Glyceraldehyde 3-phosphate + Acetaldehyde (R01066, EC 4.1.2.4). Catalysed by deoxyribose-phosphate aldolase: dera (110527628), 118936346.
* 2-Deoxy-D-ribose 5-phosphate <=> Deoxyribose. 2-Deoxy-D-ribose 5-phosphate + ADP <=> Deoxyribose + ATP (R02750, EC 2.7.1.15). Catalysed by ribokinase: rbks.
* 3-Oxoacyl-[acyl-carrier protein] <=> (3R)-3-Hydroxyacyl-[acyl-carrier protein]. (3R)-3-Hydroxyacyl-[acyl-carrier protein] + NADP+ <=> 3-Oxoacyl-[acyl-carrier protein] + NADPH + H+ (R02767, EC 1.1.1.-). Catalysed by carbonyl reductase 4 / 3-oxoacyl-[acyl-carrier protein] reductase beta subunit: 110521654, cbr4.
* (3R)-3-Hydroxyacyl-[acyl-carrier protein] <=> trans-2,3-Dehydroacyl-[acyl-carrier protein]. (3R)-3-Hydroxyacyl-[acyl-carrier protein] <=> trans-2,3-Dehydroacyl-[acyl-carrier protein] + H2O (R10208, EC 4.2.1.-). Catalysed by 3-hydroxyacyl-thioester dehydratase, animal type: 110528675.
* P1,P4-Bis(5'-xanthosyl) tetraphosphate <=> XTP. P1,P4-Bis(5'-xanthosyl) tetraphosphate + H2O <=> XTP + Xanthosine 5'-phosphate (R02805, EC 3.6.1.17). Catalysed by bis(5'-nucleosidyl)-tetraphosphatase: nudt2.
* XTP <=> Xanthosine 5'-phosphate. XTP + H2O <=> Xanthosine 5'-phosphate + Diphosphate (R02720, EC 3.6.1.66). Catalysed by XTP/dITP diphosphohydrolase: itpa.
* 21-Deoxycortisol <=> Cortisol. 21-Deoxycortisol + [Reduced NADPH---hemoprotein reductase] + Oxygen <=> Cortisol + [Oxidized NADPH---hemoprotein reductase] + H2O (R02838, EC 1.14.14.16). Catalysed by steroid 21-monooxygenase: 110520728, 110535199.
* 5-Hydroxyindoleacetaldehyde <=> Serotonin. Serotonin + H2O + Oxygen <=> 5-Hydroxyindoleacetaldehyde + Ammonia + Hydrogen peroxide (R02908, EC 1.4.3.4). Catalysed by monoamine oxidase: 100136729, maoa, si:ch211-127i16.2.
* Pantetheine <=> Pantetheine 4'-phosphate. ATP + Pantetheine <=> ADP + Pantetheine 4'-phosphate (R02971, EC 2.7.1.33). Catalysed by type II pantothenate kinase: pank1a, pank1b, 110498993, 110499498, pank2.
* Leukotriene B4 <=> Leukotriene A4. Leukotriene A4 + H2O <=> Leukotriene B4 (R03057, EC 3.3.2.6). Catalysed by leukotriene-A4 hydrolase: 110490205, 110500254.
* Leukotriene A4 <=> 5(S)-HPETE. 5(S)-HPETE <=> Leukotriene A4 + H2O (R03058, EC 1.13.11.34). Catalysed by arachidonate 5-lipoxygenase: 110502637, 110532793.
* 5(S)-HPETE <=> Arachidonate. Arachidonate + Oxygen <=> 5(S)-HPETE (R01595, EC 1.13.11.34). Catalysed by arachidonate 5-lipoxygenase: 110502637, 110532793.
* 5(S)-HPETE <=> 5(S)-HETE. 2 Glutathione + 5(S)-HPETE <=> Glutathione disulfide + 5(S)-HETE + H2O (R07034, EC 1.11.1.12). Catalysed by phospholipid-hydroperoxide glutathione peroxidase: gpx4a.
* Leukotriene C4 <=> Leukotriene A4. Leukotriene A4 + Glutathione <=> Leukotriene C4 (R03059, EC 4.4.1.20). Catalysed by leukotriene-C4 synthase: ltc4s (110505101).
* 3-Mercaptolactate <=> Mercaptopyruvate. 3-Mercaptolactate + NAD+ <=> Mercaptopyruvate + NADH + H+ (R03104, EC 1.1.1.27). Catalysed by L-lactate dehydrogenase: 110490189, ldha, 110500186, 110500268, ldhbb, 110525514.
* N-Formyl-L-aspartate <=> L-Aspartate. N-Formyl-L-aspartate + H2O <=> Formate + L-Aspartate (R00526, EC 3.5.1.15). Catalysed by aspartoacylase: aspa.
* 4-Trimethylammoniobutanal <=> 4-Trimethylammoniobutanoate. 4-Trimethylammoniobutanal + NAD+ + H2O <=> 4-Trimethylammoniobutanoate + NADH + H+ (R03283, EC 1.2.1.3, 1.2.1.47). Catalysed by aldehyde dehydrogenase (NAD+): aldh3a2b, 110503243, 110503794, 110504740, 110508067, 110508068, aldh16a1, 110538859; aldehyde dehydrogenase family 9 member A1: aldh9a1a.1; aldehyde dehydrogenase family 7 member A1: aldh7a1.
* 4-Trimethylammoniobutanoate <=> Carnitine. 4-Trimethylammoniobutanoate + 2-Oxoglutarate + Oxygen <=> Carnitine + Succinate + CO2 (R02397, EC 1.14.11.1). Catalysed by gamma-butyrobetaine dioxygenase: bbox1 (110506302), 110526182.
* Pseudouridine <=> Pseudouridine 5'-phosphate. ATP + Pseudouridine <=> ADP + Pseudouridine 5'-phosphate (R03315, EC 2.7.1.83). Catalysed by pseudouridylate synthase / pseudouridine kinase: zgc:136858.
* D-myo-Inositol 1,3-bisphosphate <=> Inositol 1-phosphate. D-myo-Inositol 1,3-bisphosphate + H2O <=> Inositol 1-phosphate + Orthophosphate (R03330, EC 3.1.3.64). Catalysed by myotubularin: 110500343, 110531442.
* Protein lysine <=> Procollagen 5-hydroxy-L-lysine. Protein lysine + 2-Oxoglutarate + Oxygen <=> Procollagen 5-hydroxy-L-lysine + Succinate + CO2 (R03376, EC 1.14.11.4). Catalysed by procollagen-lysine,2-oxoglutarate 5-dioxygenase 1: plod1a (110532172); procollagen-lysine,2-oxoglutarate 5-dioxygenase 2: 110490878, plod2 (110535169); lysyl hydroxylase/galactosyltransferase/glucosyltransferase: plod3 (110532881).
* Procollagen 5-hydroxy-L-lysine <=> 5-(D-Galactosyloxy)-L-lysine-procollagen. UDP-alpha-D-galactose + Procollagen 5-hydroxy-L-lysine <=> UDP + 5-(D-Galactosyloxy)-L-lysine-procollagen (R03380, EC 2.4.1.50). Catalysed by collagen beta-1,O-galactosyltransferase: 110486107, colgalt2a (110508990), 110521489, 110523940, colgalt2b (110524353), 110536785, colgalt1a (110537992); lysyl hydroxylase/galactosyltransferase/glucosyltransferase: plod3.
* L-Hydroxylysine <=> 5-Phosphooxy-L-lysine. GTP + L-Hydroxylysine <=> GDP + 5-Phosphooxy-L-lysine (R03378, EC 2.7.1.81). Catalysed by hydroxylysine kinase: hykk.2 (110528925).
* 5-Phosphooxy-L-lysine <=> L-2-Aminoadipate 6-semialdehyde. 5-Phosphooxy-L-lysine + H2O <=> L-2-Aminoadipate 6-semialdehyde + Ammonia + Orthophosphate (R10270, EC 4.2.3.134). Catalysed by 5-phosphonooxy-L-lysine phospho-lyase: phykpl (110488596).
* 1-(1-Alkenyl)-sn-glycero-3-phosphoethanolamine <=> sn-Glycero-3-phosphoethanolamine. 1-(1-Alkenyl)-sn-glycero-3-phosphoethanolamine + H2O <=> Aldehyde + sn-Glycero-3-phosphoethanolamine (R03415, EC 3.3.2.2). Catalysed by alkenylglycerophosphocholine hydrolase: 110487446, tmem86a (110490624), tmem86b (118937787).
* N6,N6,N6-Trimethyl-L-lysine <=> (3S)-3-Hydroxy-N6,N6,N6-trimethyl-L-lysine. N6,N6,N6-Trimethyl-L-lysine + 2-Oxoglutarate + Oxygen <=> (3S)-3-Hydroxy-N6,N6,N6-trimethyl-L-lysine + Succinate + CO2 (R03451, EC 1.14.11.8). Catalysed by trimethyllysine dioxygenase: 110509935, 110533947.
* 1D-myo-Inositol 3,4,5,6-tetrakisphosphate <=> 1D-myo-Inositol 1,3,4,5,6-pentakisphosphate. ATP + 1D-myo-Inositol 3,4,5,6-tetrakisphosphate <=> ADP + 1D-myo-Inositol 1,3,4,5,6-pentakisphosphate (R03479, EC 2.7.1.134). Catalysed by inositol-1,3,4-trisphosphate 5/6-kinase / inositol-tetrakisphosphate 1-kinase: 110497861, itpk1b, 110507571, itpk1a.
* Phylloquinone <=> Vitamin K1 epoxide. Phylloquinone + Oxidized dithiothreitol + H2O <=> Vitamin K1 epoxide + Dithiothreitol (R03511, EC 1.17.4.4). Catalysed by vitamin-K-epoxide reductase (warfarin-sensitive): vkorc1 (110529490), 110537845, vkorc1l1 (118966696).
* Vitamin K1 epoxide <=> Phylloquinol. Gla protein + Vitamin K1 epoxide + H2O <=> Gla protein precursor + Phylloquinol + CO2 + Oxygen (R05144, EC 4.1.1.90). Catalysed by vitamin K-dependent gamma-carboxylase: ggcx (110509897).
* 2-Hydroxyglutarate <=> 2-Oxoglutarate. 2-Hydroxyglutarate + FAD <=> 2-Oxoglutarate + FADH2 (R03534, EC 1.1.99.2). Catalysed by 2-hydroxyglutarate dehydrogenase: l2hgdh (110498274).
* Carbamate <=> Carbamoyl phosphate. ATP + Carbamate <=> ADP + Carbamoyl phosphate (R01395, EC 6.3.5.5). Catalysed by carbamoyl-phosphate synthase / aspartate carbamoyltransferase / dihydroorotase: cpsaseii, cad.
* L-Selenocysteine <=> L-Alanine + Hydrogen selenide. L-Selenocysteine + Reduced acceptor <=> Hydrogen selenide + L-Alanine + Acceptor (R03599, EC 4.4.1.16). Catalysed by selenocysteine lyase: scly (110524876).
* Hydrogen selenide <=> Selenophosphoric acid. ATP + Hydrogen selenide + H2O <=> AMP + Selenophosphoric acid + Orthophosphate (R03595, EC 2.7.9.3). Catalysed by selenide, water dikinase: 110496527, 110521911, sephs3 (110532863).
* Selenophosphoric acid <=> L-Selenocysteinyl-tRNA(Sec). O-Phosphoseryl-tRNA(Sec) + Selenophosphoric acid + H2O <=> L-Selenocysteinyl-tRNA(Sec) + 2 Orthophosphate (R08224, EC 2.9.1.2). Catalysed by O-phospho-L-seryl-tRNASec:L-selenocysteinyl-tRNA synthase: sepsecs (110500323).
* Linoleate <=> Phosphatidylcholine. Phosphatidylcholine + H2O <=> 1-Acyl-sn-glycero-3-phosphocholine + Linoleate (R07064, EC 3.1.1.4). Catalysed by secretory phospholipase A2: pla2g12a, 110485919, 110486311, pla2g12b, 110493650, 110503907, proca1, 110515973, pla2g1b, 110525547, 110525684, 110535920, pla2g3, 110538252, 118938417, 118945285; phospholipase B1, membrane-associated: 110498318, 110522516, si:dkey-177p2.18, 110529800; cytosolic phospholipase A2: 110502418, 110508865, pla2g4ab, 110528130, 110531617, 110532939; calcium-independent phospholipase A2: pla2g6, 110515366; HRAS-like suppressor 3: rarres3l, 110489059, 110504680, 110505920, 110509996, plaat1l.
* Glutaminyl-tRNA <=> L-Glutamine. ATP + L-Glutamine + tRNA(Gln) <=> AMP + Diphosphate + Glutaminyl-tRNA (R03652, EC 6.1.1.18). Catalysed by glutaminyl-tRNA synthetase: qars1 (110492456).
* L-Dopachrome <=> 5,6-Dihydroxyindole-2-carboxylate (R03673, EC 5.3.3.12). Catalysed by dopachrome tautomerase: 110501902, 110520164, 110520165.
* 5,6-Dihydroxyindole-2-carboxylate <=> 5,6-Indolequinone-2-carboxylic acid. 2 5,6-Dihydroxyindole-2-carboxylate + Oxygen <=> 2 5,6-Indolequinone-2-carboxylic acid + 2 H2O (R08965, EC 1.14.18.-). Catalysed by tyrosinase-related protein 1: 110500604, 110514819, 110531735, 118936625.
* 5,6-Dihydroxyindole <=> Indole-5,6-quinone. 2 5,6-Dihydroxyindole + Oxygen <=> 2 Indole-5,6-quinone + 2 H2O (R04884, EC 1.14.18.1). Catalysed by tyrosinase: 100135825, tyr.
* 2-Dehydro-3-deoxy-L-fuconate <=> L-Fuconate. L-Fuconate <=> 2-Dehydro-3-deoxy-L-fuconate + H2O (R03688, EC 4.2.1.68). Catalysed by L-fuconate dehydratase: enosf1 (110535620).
* Aminoacetone <=> Methylglyoxal. Aminoacetone + H2O + Oxygen <=> Methylglyoxal + Ammonia + Hydrogen peroxide (R02529, EC 1.4.3.21, 1.4.3.4). Catalysed by monoamine oxidase: 100136729, maoa, si:ch211-127i16.2; primary-amine oxidase: 110486385, 110538408.
* Linoleoyl-CoA <=> gamma-Linolenoyl-CoA. Linoleoyl-CoA + 2 Ferrocytochrome b5 + Oxygen + 2 H+ <=> gamma-Linolenoyl-CoA + 2 Ferricytochrome b5 + 2 H2O (R03814, EC 1.14.19.3). Catalysed by acyl-CoA 6-desaturase (Delta-6 desaturase): fd6d (100135943), 110521168, fads2 (110521170), 110522693.
* Phylloquinone <=> Phylloquinol. Phylloquinone + NADH + H+ <=> Phylloquinol + NAD+ (R03816, EC 1.6.5.2). Catalysed by NAD(P)H dehydrogenase (quinone): nqo1.
* Tryparedoxin <=> Tryparedoxin disulfide. 2'-Deoxyribonucleoside diphosphate + Tryparedoxin disulfide + H2O <=> Ribonucleoside diphosphate + Tryparedoxin (R08363, EC 1.17.4.1). Catalysed by ribonucleoside-diphosphate reductase subunit M1: 110533741, 110537378; ribonucleoside-diphosphate reductase subunit M2: rrm2b, rrm2, 110529451.
